gapfilled_cpd00037_c0 (C-CoMP-STC/GEM-mit1002): Amino sugar and nucleotide sugar metabolism
Organism: an organism or community that the file does not name
11 reactions and 9 genes.
The model file names no subsystems; reactions are grouped by the subsystem or pathway that their identifiers have in BiGG, VMH, KEGG or MetaCyc, so a group may be only a fragment of its pathway.

1. N-acetylmuramate 6-phosphate hydro-lyase (N-acetyl-D-glucosamine 6-phosphate forming) (rxn08044_c0), EC 4.2.1.126
   H2O + MurNAc 6-phosphate <-> H+ + D-Lactate + N-Acetyl-D-glucosamine 6-phosphate  (cytosol)
   Genes: 526

2. N-Acetyl-D-glucosamine-6-phosphate amidohydrolase (rxn01484_c0), EC 3.5.1.25
   H2O + N-Acetyl-D-glucosamine 6-phosphate <-> Acetate + D-Glucosamine phosphate  (cytosol)
   Genes: 887

3. D-Glucosamine 1-phosphate 1,6-phosphomutase (rxn01485_c0), EC 5.4.2.10
   D-Glucosamine1-phosphate <-> D-Glucosamine phosphate  (cytosol)
   Genes: 1790

4. ATP:D-glucosamine 6-phosphotransferase (rxn01439_c0), EC 2.7.1.1, 2.7.1.8
   ATP + GLUM <-> ADP + H+ + D-Glucosamine phosphate  (cytosol)

5. ATP:N-acetyl-D-glucosamine 6-phosphotransferase (rxn00892_c0), EC 2.7.1.59
   ATP + N-Acetyl-D-glucosamine <-> ADP + H+ + N-Acetyl-D-glucosamine 6-phosphate  (cytosol)

6. phosphoenolpyruvate:N-acetyl-D-mannosamine C-(1-carboxyvinyl)transferase (phosphate-hydrolysing, 2-carboxy-2-oxoethyl-forming) (rxn01316_c0), EC 2.5.1.56, 4.1.3.19
   H2O + Phosphoenolpyruvate + N-Acetyl-D-mannosamine -> Phosphate + Neu5Ac  (cytosol)
   Genes: 1045

7. UDP-N-acetylmuramate:NADP+ oxidoreductase (rxn02285_c0), EC 1.1.1.158, 1.3.1.98
   NADP + UDP-MurNAc <-> NADPH + H+ + UDP-N-acetylglucosamine enolpyruvate  (cytosol)
   Genes: 3424

8. chitobiose N-acetylglucosaminohydrolase (rxn00016_c0), EC 3.2.1.52
   H2O + Chitobiose -> 2 N-Acetyl-D-glucosamine  (cytosol)
   Genes: 1578 or 523

9. Acetyl-CoA:D-glucosamine-1-phosphate N-acetyltransferase (rxn03638_c0), EC 2.3.1.157
   Acetyl-CoA + D-Glucosamine1-phosphate -> CoA + H+ + N-Acetyl-D-glucosamine1-phosphate  (cytosol)
   Genes: 3778 and 3778

10. UTP:N-acetyl-alpha-D-glucosamine-1-phosphate uridylyltransferase (rxn00293_c0), EC 2.7.7.23
   UTP + N-Acetyl-D-glucosamine1-phosphate -> PPi + UDP-N-acetylglucosamine  (cytosol)
   Genes: 3778 and 3778

11. Phosphoenolpyruvate:UDP-N-acetyl-D-glucosamine 1-carboxyvinyl-transferase (rxn00461_c0), EC 2.5.1.7
   UDP-N-acetylglucosamine + Phosphoenolpyruvate -> Phosphate + UDP-N-acetylglucosamine enolpyruvate  (cytosol)
   Genes: 820